One subsystem of A_muciniphila_BAA835 (cumbof/muODE), a genome-scale metabolic model of an organism or community that the file does not name: 16 reactions and 6 genes.

1. 5-Methyltetrahydrofolate:L-homocysteine S-methyltransferase, EC 2.1.1.13
   Homocysteine + 5-Methyltetrahydrofolate -> L-Methionine + Tetrahydrofolate  (cytosol)
   Genes: NC_010655_1_1971
   KEGG R00946; MetaNetX MNXR101481

2. 5,6,7,8-Tetrahydrofolate:NAD+ oxidoreductase, EC 1.5.1.3
   NAD + Tetrahydrofolate <-> H+ + NADH + Dihydrofolate  (cytosol)
   Genes: NC_010655_1_2038
   KEGG R00936; MetaNetX MNXR97402

3. 5,6,7,8-Tetrahydrofolate:NADP+ oxidoreductase, EC 1.5.1.3
   NADP + Tetrahydrofolate <-> H+ + NADPH + Dihydrofolate  (cytosol)
   Genes: NC_010655_1_2038
   KEGG R00939; MetaNetX MNXR97401

4. Dihydrofolate:NAD+ oxidoreductase, EC 1.5.1.3
   NAD + Dihydrofolate <-> H+ + NADH + Folate  (cytosol)
   Genes: NC_010655_1_2038
   KEGG R02235; MetaNetX MNXR97399

5. Dihydrofolate:NADP+ oxidoreductase, EC 1.5.1.3
   H+ + NADPH + Folate -> NADP + Dihydrofolate  (cytosol)
   Genes: NC_010655_1_2038
   KEGG R02236; MetaNetX MNXR97400

6. 5,6,7,8-tetrahydrofolate:NADP+ oxidoreductase, EC 1.5.1.3
   2 H+ + 2 NADPH + Folate -> 2 NADP + Tetrahydrofolate  (cytosol)
   Genes: NC_010655_1_2038
   KEGG R00940; MetaNetX MNXR104810

7. 5,10-Methylenetetrahydrofolate:glycine hydroxymethyltransferase, EC 2.1.2.1
   H2O + Glycine + 5-10-Methylenetetrahydrofolate <-> L-Serine + Tetrahydrofolate  (cytosol)
   Genes: NC_010655_1_1633
   KEGG R00945; MetaNetX MNXR100142

8. 5,10-methylenetetrahydromethanopterin:glycine hydroxymethyltransferase, EC 2.1.2.1
   L-Serine + H4MPT -> H2O + Glycine + 5,10-Methylenetetrahydromethanopterin  (cytosol)
   Genes: NC_010655_1_1633 Closed in the default model.

9. glycine synthase, EC 1.4.4.2
   NAD + Glycine + Tetrahydrofolate -> CO2 + NH3 + NADH + 5-10-Methylenetetrahydrofolate  (cytosol)
   Genes: NC_010655_1_451
   KEGG R01221; MetaNetX MNXR100330

10. 5,10-methylenetetrahydrofolate:NADP+ oxidoreductase, EC 1.5.1.5
   NADP + 5-10-Methylenetetrahydrofolate <-> NADPH + 5-10-Methenyltetrahydrofolate  (cytosol)
   Genes: NC_010655_1_1644
   KEGG R01220; MetaNetX MNXR101749

11. 5,10-Methenyltetrahydrofolate 5-hydrolase(decyclizing), EC 3.5.4.9
   H2O + 5-10-Methenyltetrahydrofolate <-> H+ + 10-Formyltetrahydrofolate  (cytosol)
   Genes: NC_010655_1_1644
   KEGG R01655; MetaNetX MNXR101748

12. 5,10-Methylenetetrahydrofolate:dUMP C-methyltransferase, EC 2.1.1.45
   5-10-Methylenetetrahydrofolate + dUMP -> Dihydrofolate + dTMP  (cytosol)
   Genes: NC_010655_1_2039
   KEGG R02101; MetaNetX MNXR104889

13. TMDSf, EC 2.1.1.45
   5-10-Methylenetetrahydrofolate + dUMP + FMNH2 <-> H+ + FMN + Tetrahydrofolate + dTMP  (cytosol)
   Genes: NC_010655_1_2039

14. 5,6,7,8-Tetrahydrofolate:NAD+ oxidoreductase, EC 1.5.1.3
   2 H+ + 2 NADH + Folate -> 2 NAD + Tetrahydrofolate  (cytosol)
   Genes: NC_010655_1_2038
   KEGG R00937; MetaNetX MNXR104809

15. 5-Formyltetrahydrofolate cyclo-ligase (ADP-forming), EC 6.3.3.2
   ATP + 5-Formyltetrahydrofolate -> Phosphate + ADP + 5-10-Methenyltetrahydrofolate  (cytosol)
   KEGG R02301; MetaNetX MNXR99668

16. 5-methyltetrahydropteroyltri-L-glutamate:L-selenohomocysteine Se-methyltransferase, EC 2.1.1.13
   5-Methyltetrahydropteroyltri-L-glutamate + Selenohomocysteine <-> Tetrahydropteroyltri-L-glutamate + Selenomethionine  (cytosol)
   Genes: NC_010655_1_1971

Genes: NC_010655_1_2038, NC_010655_1_1633, NC_010655_1_1971, NC_010655_1_1644, NC_010655_1_451, NC_010655_1_2039

Subsystem: N10-formyl-tetrahydrofolate biosynthesis